Path2Models BMID000000142714: Biosynthesis of ansamycins
Organism: Chlamydia trachomatis L1/440/LN
1 reaction and 1 gene.
The model assigns no subsystems; reactions are grouped by the KEGG pathway of their KEGG reaction, so a group may be only a fragment of its pathway. Arrows are two-way because the pipeline did not curate directions.

- sedoheptulose 7-phosphate(2-) + 1-deoxy-1-imino-D-erythrose 4-phosphate ⇌ 3-amino-3-deoxy-D-fructose 6-phosphate + D-ribose 5-phosphate in the intracellular. sedoheptulose-7-phosphate:D-glyceraldehyde-3-phosphate glycolaldehydetransferase (EC 2.2.1.-, 2.2.1.1), encoded by L1440_00801. KEGG R06590.